AGORA2 Rothia mucilaginosa ATCC 25296: Reactions with no subsystem
Organism: Rothia mucilaginosa ATCC 25296
16 reactions and 21 genes.

- ADP [cytosol] + 4 H+ [extracellular space] + phosphate [cytosol] → ATP [cytosol] + H2O [cytosol] + 3 H+ [cytosol]. ATP synthase (four protons for one ATP) (EC 3.6.3.14), encoded by ROTMU0001_RS01755 and ROTMU0001_RS01765 and atpD [ROTMU0001_RS01760] and ROTMU0001_RS01725 and unknown genes and atpA [ROTMU0001_RS01750] and unknown gene and ROTMU0001_RS01745.
- 2 H+ [cytosol] + 0.5 O2 [cytosol] + Ubiquinol-8 [cytosol] → H2O [cytosol] + 2 H+ [extracellular space] + Ubiquinone-8 [cytosol]. cytochrome oxidase bd (ubiquinol-8: 2 protons) (EC 1.10.3.14), encoded by 553201.3.344_17.peg or 553201.3.345_19.peg.
- 2 Fe2+ + H+ + NAD+ ⇌ 2 Fe3+ + NADH in the cytosol. Fe2 NAD oxidoreductase, encoded by dps [ROTMU0001_RS03745].
- 0.0079397 10-Formyltetrahydrofolate + 0.0079397 2-Demethylmenaquinone 8 + 0.0079397 5-Methyltetrahydrofolate + 0.0079397 acyl carrier protein + 0.0018061 Peptidoglycan polymer (n subunits) + 0.0079397 Adenosylcobalamin + 0.0018061 Anteisoheptadecanoyllipoteichoic acid (n=24), linked, unsubstituted + 0.0018061 Anteisoheptadecanoyllipoteichoic acid (n=24), linked, N-acetyl-D-glucosamine + 0.0018061 Anteisoheptadecanoyllipoteichoic acid (n=24), linked, D-alanine substituted + 0.0018061 Anteisoheptadecanoyllipoteichoic acid (n=24), linked, glucose substituted + 0.26756 L-alanine + 0.0079397 S-Adenosyl-L-methionine + 0.1934 L-arginine + 0.14833 L-asparagine + 0.14833 L-aspartate + 41.2914 ATP + 0.0079397 calcium(2+) + 0.0079397 Chloride + 0.0085871 cardiolipin (tetraoctadecanoyl, n-C18:0) + 0.0085871 cardiolipin (14-methyl-hexadecanoyl, anteiso-C17) + 0.0085871 cardiolipin (15-methyl-hexadecanoyl, iso-C17) + 0.0079397 CoA + 0.0079397 Co2+ + 0.026124 CTP + 0.0079397 Cu2+ + 0.056954 L-cysteine + 0.010883 dATP + 0.015988 dCTP + 0.015988 dGTP + DNA replication + 0.010883 dTTP + 0.0079397 FAD + 0.0079397 Fe2+ + 0.0079397 Fe3+ + 0.261 L-glutamine + 0.261 L-glutamate + 0.40933 Glycine + 0.0018061 glycerol teichoic acid (n=45), linked, unsubstituted + 0.0018061 glycerol teichoic acid (n=45), linked, D-ala substituted + 0.0018061 glycerol teichoic acid (n=45), linked, glucose substituted + 0.0079397 Reduced glutathione + 0.042403 GTP + 41.257 H+ + 0.081948 L-histidine + 0.0018061 Isoheptadecanoyllipoteichoic acid (n=24), linked, unsubstituted + 0.0018061 Isoheptadecanoyllipoteichoic acid (n=24), linked, N-acetyl-D-glucosamine + 0.0018061 Isoheptadecanoyllipoteichoic acid (n=24), linked, D-alanine substituted + 0.0018061 Isoheptadecanoyllipoteichoic acid (n=24), linked, glucose substituted + 0.27043 L-isoleucine + 0.0079397 potassium + 0.34746 L-leucine + 0.3237 L-lysine + 0.1135 L-methionine + 0.0079397 magnesium + 0.0079397 Mn2+ + 0.0079397 Menaquinone 8 + 0.0079397 NAD+ + 0.0079397 NADP+ + 0.0085871 phosphatidylethanolamine (dioctadecanoyl, n-C18:0) + 0.0085871 Phosphatidylethanolamine (14-methyl-hexadecanoyl, anteiso-C17) + 0.0085871 Phosphatidylethanolamine (15-methyl-hexadecanoyl, iso-C17) + 0.0085871 Phosphatidylglycerol (dioctadecanoyl, n-C18:0) + 0.0085871 Phosphatidylglycerol (14-methyl-hexadecanoyl, anteiso-C17) + 0.0085871 Phosphatidylglycerol (15-methyl-hexadecanoyl, iso-C17) + 0.17619 L-phenylalanine + 0.0079397 Protoheme + 0.16103 L-proline + Protein biosynthesis + 0.0079397 Putrescine + 0.0079397 Pyridoxal 5-phosphate + 0.0079397 Ubiquinone-8 + 0.0079397 Riboflavin + RNA transcription + 0.21675 L-serine + 0.0079397 Siroheme + 0.0079397 sulfate + 0.0079397 Spermidine + 0.0018061 Stearoyllipoteichoic acid (n=24), linked, unsubstituted + 0.0018061 Stearoyllipoteichoic acid (n=24), linked, N-acetyl-D-glucosamine + 0.0018061 Stearoyllipoteichoic acid (n=24), linked, D-alanine substituted + 0.0018061 Stearoyllipoteichoic acid (n=24), linked, glucose substituted + 0.0018061 minor teichoic acid (acetylgalactosamine glucose phosphate, n=30) + 0.0079397 5,6,7,8-Tetrahydrofolate + 0.0079397 Thiamine diphosphate + 0.18684 L-threonine + 0.054496 L-tryptophan + 0.11104 L-tyrosine + 0.0018061 Undecaprenyl diphosphate + 0.028225 UTP + 0.30772 L-valine + 0.0079397 Zinc → 0.0072242 Peptidoglycan polymer (n-1 subunits) + 41.257 ADP + 0.0079397 apoprotein + Produced biomass + 0.0079397 Cobinamide + 0.0079397 5,6-Dimethylbenzimidazole + 45.354 H2O + 41.2491 phosphate + 0.18489 Diphosphate in the cytosol. bio1, no gene assigned.
- H+ + NADH + Riboflavin → NAD+ + Reduced riboflavin in the cytosol. flavin reductase (NAD) (EC 1.5.1.36, 1.5.1.41), encoded by ROTMU0001_RS07255.
- Reduced ferredoxin + NADP+ ⇌ Oxidized ferredoxin + H+ + NADPH in the cytosol. ferredoxin oxidoreductase (EC 1.18.1.2), encoded by ROTMU0001_RS08470.
- Hydrogen [cytosol] + 2 H+ [cytosol] + Ubiquinone-8 [cytosol] → 2 H+ [extracellular space] + Ubiquinol-8 [cytosol]. hydrogenase (ubiquinone-8: 2 protons) (EC 1.12.99.6), encoded by unknown genes and ROTMU0001_RS01885 and unknown genes.
- H+ + NADH + Ubiquinone-8 → NAD+ + Ubiquinol-8 in the cytosol. NADH dehydrogenase (ubiquinone-8 ) (EC 1.6.5.3), encoded by ROTMU0001_RS03015 [WP_005508059.1] or ROTMU0001_RS07160 or ROTMU0001_RS07160 [WP_005508952.1].
- 2-Demethylmenaquinone 8 + H+ + NADH → 2-Demethylmenaquinol 8 + NAD+ in the cytosol. NADH dehydrogenase (demethylmenaquinone-8 & 0 protons) (EC 1.6.5.3), encoded by ROTMU0001_RS03015 [WP_005508059.1] or ROTMU0001_RS07160 or ROTMU0001_RS07160 [WP_005508952.1].
- 2 H+ [cytosol] + Nitrate [cytosol] + Ubiquinol-8 [cytosol] → H2O [cytosol] + 2 H+ [extracellular space] + Nitrite [cytosol] + Ubiquinone-8 [cytosol]. Nitrate reductase (Ubiquinol-8) (EC 1.7.99.4), encoded by 553201.3.865_1.peg or 553201.3.866_2.peg or 553201.3.867_4.peg or 553201.3.869_3.peg.
- 5 H+ + 3 NADH + Nitrite → 2 H2O + 3 NAD+ + Ammonium in the cytosol. nitrite Reductase (NADH) (EC 1.7.1.15), encoded by 553201.3.1506_49.peg.
- 5 H+ + 3 NADPH + Nitrite → 2 H2O + 3 NADP+ + Ammonium in the cytosol. Nitrite reductase (NADP) (EC 1.7.1.4), encoded by 553201.3.1506_49.peg.
- Glycerol 3-phosphate + Chinone ⇌ Dihydroxyacetone phosphate + Hydroquinone in the cytosol. sn-glycerol 3-phosphate:quinone oxidoreductase, encoded by ROTMU0001_RS00255 [WP_005507451.1] or ROTMU0001_RS01355.
- 2 H+ [cytosol] + Menaquinol 8 [cytosol] + 0.5 O2 [cytosol] → H2O [cytosol] + 2 H+ [extracellular space] + Menaquinone 8 [cytosol]. cytochrome oxidase bd (menaquinol-8: 2 protons) (EC 1.10.3.12), encoded by 553201.3.344_17.peg or 553201.3.345_19.peg.
- H+ + Menaquinone 8 + NADH → Menaquinol 8 + NAD+ in the cytosol. NADH dehydrogenase (menaquinone-8 & 0 protons) (EC 1.6.5.3), encoded by ROTMU0001_RS03015 [WP_005508059.1] or ROTMU0001_RS07160 [WP_005508952.1] or ROTMU0001_RS07160.
- 2 H+ [cytosol] + Menaquinol 8 [cytosol] + Nitrate [cytosol] → H2O [cytosol] + 2 H+ [extracellular space] + Menaquinone 8 [cytosol] + Nitrite [cytosol]. Nitrate reductase (Menaquinol-8) (EC 1.7.99.4), encoded by 553201.3.865_1.peg or 553201.3.866_2.peg or 553201.3.867_4.peg or 553201.3.869_3.peg.

Genes: ROTMU0001_RS01755, ROTMU0001_RS01765, atpD, ROTMU0001_RS01725, atpA, ROTMU0001_RS01745, 553201.3.344_17.peg, 553201.3.345_19.peg, dps, ROTMU0001_RS07255, ROTMU0001_RS08470, ROTMU0001_RS01885, ROTMU0001_RS03015, ROTMU0001_RS07160, 553201.3.865_1.peg, 553201.3.866_2.peg, 553201.3.867_4.peg, 553201.3.869_3.peg, 553201.3.1506_49.peg, ROTMU0001_RS00255, ROTMU0001_RS01355